One subsystem of AGORA2 Streptococcus parasanguinis F0405, a genome-scale metabolic model of Streptococcus parasanguinis F0405, version 2.01: 21 reactions.

1. oxidoreductase, EC 1.14.13.-
   2-Octaprenyl-3-methyl-6-methoxy-1,4-benzoquinone + Nicotinamide adenine dinucleotide phosphate - reduced + O2 -> Water + Nicotinamide adenine dinucleotide phosphate + 2-Octaprenyl-3-methyl-5-hydroxy-6-methoxy-1,4-benzoquinone  (cytosol)
   MetaNetX MNXR60025

2. 3-demethylubiquinone-9 3-o-methyltransferase, EC 2.1.1.64
   S-Adenosyl-L-methionine + 2-Octaprenyl-3-methyl-5-hydroxy-6-methoxy-1,4-benzoquinone <-> S-Adenosyl-L-homocysteine + Ubiquinone-8  (cytosol)
   MetaNetX MNXR85363

3. S-adenosylmethione:2-demthylmenaquinone methyltransferase (menaquinone 7), reversed, EC 2.1.1.163
   S-Adenosyl-L-homocysteine + proton + Menaquinone 7 -> 2-Demethylmenaquinone 7 + S-Adenosyl-L-methionine  (cytosol)
   MetaNetX MNXR81103

4. 1,4-dihydroxy-2-naphthoate polyprenyltransferase, EC 2.5.1.74
   2-Demethylmenaquinone 7 + Carbon dioxide + Nicotinamide adenine dinucleotide - reduced + Diphosphate -> 1,4-Dihydroxy-2-naphthoate + all-trans-Heptaprenyl diphosphate + Nicotinamide adenine dinucleotide  (cytosol)
   MetaNetX MNXR79883

5. 1,4-dihydroxy-2-naphthoate octaprenyltransferase, EC 2.5.1.74
   1,4-Dihydroxy-2-naphthoate + proton + all-trans-Octaprenyl diphosphate -> 2-Demethylmenaquinol 8 + Carbon dioxide + Diphosphate  (cytosol)
   MetaNetX MNXR55224

6. S-adenosylmethione:2-demthylmenaquinone methyltransferase (menaquinone 8)
   2-Demethylmenaquinone 8 + S-Adenosyl-L-methionine -> S-Adenosyl-L-homocysteine + proton + Menaquinone 8  (cytosol)

7. 3-Dimethylubiquinonol 3-methyltransferase, EC 2.1.1.64
   2-Octaprenyl-3-methyl-5-hydroxy-6-methoxy-1,4-benzoquinol + S-Adenosyl-L-methionine -> S-Adenosyl-L-homocysteine + proton + Ubiquinol-8  (cytosol)
   MetaNetX MNXR1632

8. 2-octaprenyl-6-hydroxyphenol methylase, EC 2.1.1.222, 2.1.1.64
   2-Octaprenyl-6-hydroxyphenol + S-Adenosyl-L-methionine -> 2-Octaprenyl-6-methoxyphenol + S-Adenosyl-L-homocysteine + proton  (cytosol)
   MetaNetX MNXR3953

9. 2-octaprenyl-6-methoxyphenol hydroxylase, EC 1.14.13.-
   2-Octaprenyl-6-methoxyphenol + O2 -> 2-Octaprenyl-6-methoxy-1,4-benzoquinone + Water  (cytosol)
   MetaNetX MNXR80794

10. 2-octaprenyl-6-methoxyphenol hydroxylase (anaerobic), EC 1.14.13.-
   2-Octaprenyl-6-methoxyphenol + 2 ATP + 3 Water + Nicotinamide adenine dinucleotide -> 2-Octaprenyl-6-methoxy-1,4-benzoquinol + 2 ADP + 3 proton + Nicotinamide adenine dinucleotide - reduced + 2 hydrogenphosphate  (cytosol)

11. 2-Octaprenyl-6-methoxy-benzoquinol methylase, EC 2.1.1.201
   2-Octaprenyl-6-methoxy-1,4-benzoquinol + S-Adenosyl-L-methionine -> 2-Octaprenyl-3-methyl-6-methoxy- 1,4-benzoquinol + S-Adenosyl-L-homocysteine + proton  (cytosol)
   MetaNetX MNXR69584

12. 2-Octaprenyl-3-methyl-6-methoxy-1,4-benzoquinol hydroxylase (anaerobic), EC 1.14.13.-
   2-Octaprenyl-3-methyl-6-methoxy- 1,4-benzoquinol + 2 ATP + 3 Water + Nicotinamide adenine dinucleotide -> 2-Octaprenyl-3-methyl-5-hydroxy-6-methoxy-1,4-benzoquinol + 2 ADP + 3 proton + Nicotinamide adenine dinucleotide - reduced + 2 hydrogenphosphate  (cytosol)
   MetaNetX MNXR69587

13. Chorismate pyruvate lyase, EC 4.1.3.40
   chorismate -> 4-hydroxybenzoate + Pyruvate  (cytosol)
   MetaNetX MNXR1161

14. Hydroxybenzoate octaprenyltransferase, EC 2.5.1.39
   4-hydroxybenzoate + all-trans-Octaprenyl diphosphate -> 3-Octaprenyl-4-hydroxybenzoate + Diphosphate  (cytosol)
   MetaNetX MNXR55621

15. Octaprenyl-hydroxybenzoate decarboxylase, EC 4.1.1.-
   3-Octaprenyl-4-hydroxybenzoate + proton -> 2-Octaprenylphenol + Carbon dioxide  (cytosol)
   MetaNetX MNXR3978

16. 2-Octaprenylphenol hydroxylase (anaerobic)
   2-Octaprenylphenol + 2 ATP + 3 Water + Nicotinamide adenine dinucleotide -> 2-Octaprenyl-6-hydroxyphenol + 2 ADP + 3 proton + Nicotinamide adenine dinucleotide - reduced + 2 hydrogenphosphate  (cytosol)
   MetaNetX MNXR3981

17. 2 succinyl 6 hydroxy 2 4 cyclohexadiene 1 carboxylate synthase, EC 4.2.99.20, 2.2.1.9
   2-Oxoglutarate + proton + Isochorismate <-> 2-Succinyl-6-hydroxy-2,4-cyclohexadiene-1-carboxylate + Carbon dioxide + Pyruvate  (cytosol)
   MetaNetX MNXR27537

18. O-succinylbenzoate-CoA synthase, EC 4.2.1.-
   2-Succinyl-6-hydroxy-2,4-cyclohexadiene-1-carboxylate -> Water + o-Succinylbenzoate  (cytosol)
   MetaNetX MNXR4945

19. o-succinylbenzoate-CoA ligase, EC 6.2.1.26
   ATP + Coenzyme A + o-Succinylbenzoate -> AMP + Diphosphate + O-Succinylbenzoyl-CoA  (cytosol)
   MetaNetX MNXR4944

20. naphthoate synthase, EC 4.1.3.36
   O-Succinylbenzoyl-CoA -> Coenzyme A + 1,4-Dihydroxy-2-naphthoate  (cytosol)
   MetaNetX MNXR3857

21. isochorismate synthase, EC 5.4.99.6
   chorismate <-> Isochorismate  (cytosol)
   MetaNetX MNXR3070

Subsystem: Ubiquinone and other terpenoid-quinone biosynthesis